Pyrimidine metabolism - Gordonia sp. X0973
KEGG pathway goo00240
Organism: Gordonia sp. X0973 (Prokaryotes > Bacteria > Actinomycetota > Gordonia)
Genes are placed on KEGG's reference pathway by orthology. The organism may not use every step.
Only part of this genome's gene assignments is listed here.
Class: Metabolism > Nucleotide metabolism

Pyrimidine deoxyribonucleotide biosynthesis, UDP => dTTP (module M00938, complete in this genome)
Step 1: UDP => dUDP. dUDP + Thioredoxin disulfide + H2O <=> Thioredoxin + UDP (R02018, EC 1.17.4.1). Catalysed by ribonucleoside-diphosphate reductase alpha chain: nrdE (HUN08_12085).
Step 2: dUDP <=> dUTP. ATP + dUDP <=> ADP + dUTP (R02331, EC 2.7.4.6). Catalysed by nucleoside-diphosphate kinase: ndk (HUN08_07215).
Step 3: dUTP => dUMP. Reaction R02100.
Step 4: dUMP => dTMP. 5,10-Methylenetetrahydrofolate + dUMP + NADPH + H+ <=> Tetrahydrofolate + dTMP + NADP+ (R06613, EC 2.1.1.148). Catalysed by thymidylate synthase (FAD): HUN08_10075.
Step 5: dTMP => dTDP. Reaction R02094.
Step 6: dTDP <=> dTTP. ATP + dTDP <=> ADP + dTTP (R02093, EC 2.7.4.6). Catalysed by nucleoside-diphosphate kinase: ndk.

Deoxyribonucleotide biosynthesis, ADP/GDP/CDP/UDP => dATP/dGTP/dCTP/dUTP (module M00053, partly present)
Step 1: ADP => dADP. dADP + Thioredoxin disulfide + H2O <=> Thioredoxin + ADP (R02017, EC 1.17.4.1). Catalysed by ribonucleoside-diphosphate reductase alpha chain: nrdE.
Step 2: dADP => dATP. ATP + dADP <=> ADP + dATP (R01137, EC 2.7.4.6). Catalysed by nucleoside-diphosphate kinase: ndk.
Step 3: New starting compound: GDP => dGDP. dGDP + Thioredoxin disulfide + H2O <=> GDP + Thioredoxin (R02019, EC 1.17.4.1). Catalysed by ribonucleoside-diphosphate reductase alpha chain: nrdE.
Step 4: dGDP => dGTP. ATP + dGDP <=> ADP + dGTP (R01857, EC 2.7.4.6). Catalysed by nucleoside-diphosphate kinase: ndk.
Step 5: New starting compound: CDP => dCDP. dCDP + Thioredoxin disulfide + H2O <=> Thioredoxin + CDP (R02024, EC 1.17.4.1). Catalysed by ribonucleoside-diphosphate reductase alpha chain: nrdE.
Step 6: dCDP <=> dCTP. ATP + dCDP <=> ADP + dCTP (R02326, EC 2.7.4.6). Catalysed by nucleoside-diphosphate kinase: ndk.
Step 7: New starting compound: UDP => dUDP. Reaction R02018 (nrdE), as in step 1 of module M00938.
Step 8: dUDP <=> dUTP. Reaction R02331 (ndk), as in step 2 of module M00938.

Further reactions
* L-Glutamine => Carbamoyl phosphate. 2 ATP + L-Glutamine + HCO3- + H2O <=> 2 ADP + Orthophosphate + L-Glutamate + Carbamoyl phosphate (R00575, EC 6.3.5.5). Catalysed by carbamoyl-phosphate synthase large subunit: carB (HUN08_08845); carbamoyl-phosphate synthase small subunit: carA (HUN08_08840).
* Orotidine 5'-phosphate => UMP. Orotidine 5'-phosphate <=> UMP + CO2 (R00965, EC 4.1.1.23). Catalysed by orotidine-5'-phosphate decarboxylase: pyrF (HUN08_08850).
* UDP <=> UTP. ATP + UDP <=> ADP + UTP (R00156, EC 2.7.4.6). Catalysed by nucleoside-diphosphate kinase: ndk.
* CTP <=> CDP. ATP + CDP <=> ADP + CTP (R00570, EC 2.7.4.6). Catalysed by nucleoside-diphosphate kinase: ndk.
* Uracil => UMP. UMP + Diphosphate <=> Uracil + 5-Phospho-alpha-D-ribose 1-diphosphate (R00966, EC 2.4.2.9). Catalysed by pyrimidine operon attenuation protein / uracil phosphoribosyltransferase: pyrR (HUN08_08820).
* dTTP => dTMP. dTTP + H2O <=> dTMP + Diphosphate (R11323, EC 3.6.1.-). Catalysed by nucleoside triphosphate pyrophosphatase: maf (HUN08_05920).
* UTP => UMP. UTP + H2O <=> UMP + Diphosphate (R00662, EC 3.6.1.-). Catalysed by nucleoside triphosphate pyrophosphatase: maf.
* CTP => CMP. CTP + H2O <=> CMP + Diphosphate (R00515, EC 3.6.1.-). Catalysed by nucleoside triphosphate pyrophosphatase: maf.
* 2'-Deoxy-5-hydroxymethylcytidine-5'-diphosphate => 2'-Deoxy-5-hydroxymethylcytidine-5'-triphosphate. 2'-Deoxy-5-hydroxymethylcytidine-5'-diphosphate + ATP <=> 2'-Deoxy-5-hydroxymethylcytidine-5'-triphosphate + ADP (R00139, EC 2.7.4.6). Catalysed by nucleoside-diphosphate kinase: ndk.

Modules complete in this genome
* Pyrimidine deoxyribonucleotide biosynthesis, UDP => dTTP (M00938)
